Tyrosine metabolism in Lactobacillus delbrueckii subsp. lactis CRL581
Subsystem of Lactobacillus delbrueckii subsp. lactis CRL581 (Tjmoutinho/Lactobacillus), a genome-scale metabolic model of Lactobacillus delbrueckii subsp. lactis CRL581. It holds 4 reactions and 4 genes.
The model file names no subsystems; reactions are grouped by the subsystem or pathway that their identifiers have in BiGG, VMH, KEGG or MetaCyc, so a group may be only a fragment of its pathway.

- H+ + L-Tyrosine => CO2 + Tyramine in the cytosol. L-tyrosine carboxy-lyase (tyramine-forming) (EC 4.1.1.25, 4.1.1.28), encoded by 1269760_._3_._peg_._64.
- H+ + L-Dopa <=> CO2 + Dopamine in the cytosol. 3,4-Dihydroxy-L-phenylalanine carboxy-lyase (EC 4.1.1.25, 4.1.1.28), encoded by 1269760_._3_._peg_._64.
- O2 + 2 p-hydroxyphenylpyruvate <=> 2 CO2 + 2 4-Hydroxyphenylacetate in the cytosol. 4-Hydroxyphenylpyruvate:oxygen oxidoreductase (decarboxylating) (EC 1.2.3.13), encoded by 1269760_._3_._peg_._1828 or 1269760_._3_._peg_._514.
- NAD + 3,4-Dihydroxyphenylethyleneglycol <=> NADH + H+ + 3,4-Dihydroxymandelaldehyde in the cytosol. 3,4-Dihydroxyphenylethyleneglycol:NAD+ oxidoreductase (EC 1.1.1.1), encoded by 1269760_._3_._peg_._1581.

Genes: 1269760_._3_._peg_._64, 1269760_._3_._peg_._1828, 1269760_._3_._peg_._514, 1269760_._3_._peg_._1581